Histidine metabolism - Brucella suis ZW043
KEGG pathway bsw00340
Organism: Brucella suis ZW043 (Prokaryotes > Bacteria > Alphaproteobacteria > Brucella)
Derived from the reference map by orthology, which does not show that the pathway is active here.
Class: Metabolism > Amino acid metabolism

## Histidine biosynthesis, PRPP => histidine (module M00026, complete in this genome)
(1) 5-Phospho-alpha-D-ribose 1-diphosphate <=> 1-(5-Phospho-D-ribosyl)-ATP. 1-(5-Phospho-D-ribosyl)-ATP + Diphosphate <=> ATP + 5-Phospho-alpha-D-ribose 1-diphosphate (R01071, EC 2.4.2.17). Catalysed by ATP phosphoribosyltransferase: hisG (IY71_12020), hisG (IY71_10040); ATP phosphoribosyltransferase regulatory subunit: hisZ (IY71_12015), hisZ (IY71_10035).
(2) 1-(5-Phospho-D-ribosyl)-ATP => Phosphoribosyl-AMP. 1-(5-Phospho-D-ribosyl)-ATP + H2O <=> Phosphoribosyl-AMP + Diphosphate (R04035, EC 3.6.1.31). Catalysed by phosphoribosyl-ATP pyrophosphohydrolase: IY71_10545.
(3) Phosphoribosyl-AMP => 5-(5-Phospho-D-ribosylaminoformimino)-1-(5-phosphoribosyl)-imidazole-4-carboxamide. Phosphoribosyl-AMP + H2O <=> 5-(5-Phospho-D-ribosylaminoformimino)-1-(5-phosphoribosyl)-imidazole-4-carboxamide (R04037, EC 3.5.4.19). Catalysed by phosphoribosyl-AMP cyclohydrolase: IY71_05345.
(4) 5-(5-Phospho-D-ribosylaminoformimino)-1-(5-phosphoribosyl)-imidazole-4-carboxamide <=> N-(5'-Phospho-D-1'-ribulosylformimino)-5-amino-1-(5''-phospho-D-ribosyl)-4-imidazolecarboxamide (R04640, EC 5.3.1.16). Catalysed by phosphoribosylformimino-5-aminoimidazole carboxamide ribotide isomerase: IY71_10535.
(5) N-(5'-Phospho-D-1'-ribulosylformimino)-5-amino-1-(5''-phospho-D-ribosyl)-4-imidazolecarboxamide => D-erythro-1-(Imidazol-4-yl)glycerol 3-phosphate. N-(5'-Phospho-D-1'-ribulosylformimino)-5-amino-1-(5''-phospho-D-ribosyl)-4-imidazolecarboxamide + L-Glutamine <=> D-erythro-1-(Imidazol-4-yl)glycerol 3-phosphate + 1-(5'-Phosphoribosyl)-5-amino-4-imidazolecarboxamide + L-Glutamate (R04558, EC 4.3.2.10). Catalysed by imidazole glycerol-phosphate synthase subunit HisF: IY71_10540; imidazole glycerol-phosphate synthase subunit HisH: IY71_10530.
(6) D-erythro-1-(Imidazol-4-yl)glycerol 3-phosphate => 3-(Imidazol-4-yl)-2-oxopropyl phosphate. D-erythro-1-(Imidazol-4-yl)glycerol 3-phosphate <=> 3-(Imidazol-4-yl)-2-oxopropyl phosphate + H2O (R03457, EC 4.2.1.19). Catalysed by imidazoleglycerol-phosphate dehydratase: IY71_10520.
(7) 3-(Imidazol-4-yl)-2-oxopropyl phosphate <=> L-Histidinol phosphate. L-Histidinol phosphate + 2-Oxoglutarate <=> 3-(Imidazol-4-yl)-2-oxopropyl phosphate + L-Glutamate (R03243, EC 2.6.1.9). Catalysed by histidinol-phosphate aminotransferase: IY71_03230, IY71_09745.
(8) L-Histidinol phosphate => L-Histidinol. L-Histidinol phosphate + H2O <=> L-Histidinol + Orthophosphate (R03013, EC 3.1.3.15). Catalysed by histidinol-phosphatase: IY71_11340.
(9) L-Histidinol => L-Histidinal. L-Histidinol + NAD+ <=> L-Histidinal + NADH + H+ (R03012, EC 1.1.1.23). Catalysed by histidinol dehydrogenase: IY71_01380.
(10) L-Histidinal => L-Histidine. L-Histidinal + H2O + NAD+ <=> L-Histidine + NADH + H+ (R01163, EC 1.1.1.23). Catalysed by histidinol dehydrogenase: IY71_01380.

## Histidine degradation, histidine => N-formiminoglutamate => glutamate (module M00045, complete in this genome)
(1) L-Histidine => Urocanate. L-Histidine <=> Urocanate + Ammonia (R01168, EC 4.3.1.3). Catalysed by histidine ammonia-lyase: IY71_15640.
(2) Urocanate => 4-Imidazolone-5-propanoate. 4-Imidazolone-5-propanoate <=> Urocanate + H2O (R02914, EC 4.2.1.49). Catalysed by urocanate hydratase: IY71_15650.
(3) 4-Imidazolone-5-propanoate => N-Formimino-L-glutamate. 4-Imidazolone-5-propanoate + H2O <=> N-Formimino-L-glutamate (R02288, EC 3.5.2.7). Catalysed by imidazolonepropionase: IY71_15635.
(4) N-Formimino-L-glutamate => N-Formyl-L-glutamate. N-Formimino-L-glutamate + H2O <=> N-Formyl-L-glutamate + Ammonia (R02286, EC 3.5.3.13). Catalysed by formimidoylglutamate deiminase: IY71_15625.
(5) N-Formyl-L-glutamate => L-Glutamate. N-Formyl-L-glutamate + H2O <=> Formate + L-Glutamate (R00525, EC 3.5.1.68). Catalysed by N-formylglutamate deformylase: IY71_15645.

## Further reactions
- Imidazole-4-acetaldehyde => Imidazole-4-acetate. Imidazole-4-acetaldehyde + NAD+ + H2O <=> Imidazole-4-acetate + NADH + H+ (R04065, EC 1.2.1.3). Catalysed by aldehyde dehydrogenase (NAD+): IY71_14405, IY71_16070.

## Modules complete in this genome
- Histidine biosynthesis, PRPP => histidine (M00026)
- Histidine degradation, histidine => N-formiminoglutamate => glutamate (M00045)
